A KEGG organism pathway
Organism: Alcaligenes faecalis JQ135 (Prokaryotes > Bacteria > Betaproteobacteria > Alcaligenes)
The steps and any description are KEGG's general ones. This genome's genes are matched to them by orthology.

Reaction sequence 1
Step 1: Acetyl-CoA <=> Acetyl phosphate. Acetyl-CoA + Orthophosphate <=> CoA + Acetyl phosphate (R00230, EC 2.3.1.8). Catalysed by phosphate acetyltransferase: pta (AFA_10725), AFA_14790.
Step 2: Acetyl phosphate <=> Acetate. ATP + Acetate <=> ADP + Acetyl phosphate (R00315, EC 2.7.2.1). Catalysed by acetate kinase: AFA_14785.

Reaction sequence 2 (genes listed for only part of it)
Step 1: Acetyl-CoA => Pyruvate. Reaction R01196 or R10866. No gene is listed for this step.
Step 2: Pyruvate => Phosphoenolpyruvate. ATP + Pyruvate + H2O <=> AMP + Phosphoenolpyruvate + Orthophosphate (R00199, EC 2.7.9.2). Catalysed by pyruvate, water dikinase: AFA_10135.
Step 3: Phosphoenolpyruvate => Oxaloacetate. Orthophosphate + Oxaloacetate <=> H2O + Phosphoenolpyruvate + CO2 (R00345, EC 4.1.1.31). Catalysed by phosphoenolpyruvate carboxylase: AFA_02075.
Step 4: Oxaloacetate => (S)-Malate. (S)-Malate + NAD+ <=> Oxaloacetate + NADH + H+ (R00342, EC 1.1.1.37). Catalysed by malate dehydrogenase: AFA_04840.
Step 5: (S)-Malate <=> Fumarate. (S)-Malate <=> Fumarate + H2O (R01082, EC 4.2.1.2). Catalysed by fumarate hydratase, class I: AFA_03870; fumarate hydratase, class II: fumC (AFA_09455).
Step 6: Fumarate <=> Succinate. Quinone + Succinate <=> Hydroquinone + Fumarate (R02164, EC 1.3.5.1). Catalysed by succinate dehydrogenase flavoprotein subunit: AFA_04860; succinate dehydrogenase iron-sulfur subunit: sdhB (AFA_04865); succinate dehydrogenase cytochrome b subunit: sdhC (AFA_04850); succinate dehydrogenase membrane anchor subunit: sdhD (AFA_04855).
Step 7: Succinate => Succinyl-CoA. ATP + Succinate + CoA <=> ADP + Orthophosphate + Succinyl-CoA (R00405, EC 6.2.1.5). Catalysed by succinyl-CoA synthetase alpha subunit: AFA_10990; succinyl-CoA synthetase beta subunit: AFA_10995.
Step 8: Succinyl-CoA => 2-Oxoglutarate. Reaction R01197. No gene is listed for this step.
Step 9: 2-Oxoglutarate => Isocitrate. Isocitrate + NADP+ <=> 2-Oxoglutarate + CO2 + NADPH + H+ (R00267, EC 1.1.1.42). Catalysed by isocitrate dehydrogenase: AFA_13610.
Step 10: Isocitrate => cis-Aconitate. Isocitrate <=> cis-Aconitate + H2O (R01900, EC 4.2.1.3). Catalysed by aconitate hydratase 2 / 2-methylisocitrate dehydratase: acnB (AFA_04800); aconitate hydratase A / 2-methylisocitrate dehydratase: acnA (AFA_06510), acnA (AFA_17375).
Step 11: cis-Aconitate => Citrate. Citrate <=> cis-Aconitate + H2O (R01325, EC 4.2.1.3). Catalysed by aconitate hydratase 2 / 2-methylisocitrate dehydratase: acnB; aconitate hydratase A / 2-methylisocitrate dehydratase: acnA.
Step 12: Citrate => (3S)-Citryl-CoA. Reaction R01322. No gene is listed for this step.
Step 13: (3S)-Citryl-CoA => Oxaloacetate + Acetyl-CoA. Reaction R00354. No gene is listed for this step.

Further reactions
Acetyl-CoA => Malonyl-CoA. ATP + Acetyl-CoA + HCO3- <=> ADP + Orthophosphate + Malonyl-CoA (R00742, EC 6.4.1.2). Catalysed by acetyl-CoA carboxylase, biotin carboxylase subunit: accC (AFA_15655); acetyl-CoA carboxylase carboxyl transferase subunit alpha: AFA_04565; acetyl-CoA carboxylase carboxyl transferase subunit beta: AFA_13190; acetyl-CoA carboxylase biotin carboxyl carrier protein: accB (AFA_15660).
Acetoacetyl-CoA => Acetyl-CoA. 2 Acetyl-CoA <=> CoA + Acetoacetyl-CoA (R00238, EC 2.3.1.9). Catalysed by acetyl-CoA C-acetyltransferase: AFA_00680, AFA_10445, AFA_10450, AFA_14015, AFA_18160.
10-Formyltetrahydrofolate => 5,10-Methenyltetrahydrofolate. 5,10-Methenyltetrahydrofolate + H2O <=> 10-Formyltetrahydrofolate + H+ (R01655, EC 3.5.4.9). Catalysed by methylenetetrahydrofolate dehydrogenase (NADP+) / methenyltetrahydrofolate cyclohydrolase: AFA_10300.
5,10-Methenyltetrahydrofolate => 5,10-Methylenetetrahydrofolate. 5,10-Methylenetetrahydrofolate + NADP+ <=> 5,10-Methenyltetrahydrofolate + NADPH (R01220, EC 1.5.1.5). Catalysed by methylenetetrahydrofolate dehydrogenase (NADP+) / methenyltetrahydrofolate cyclohydrolase: AFA_10300.
5,10-Methylenetetrahydrofolate => 5-Methyltetrahydrofolate. 5-Methyltetrahydrofolate + NAD+ <=> 5,10-Methylenetetrahydrofolate + NADH + H+ (R07168, EC 1.5.1.54). Catalysed by methylenetetrahydrofolate reductase (NADH): metF (AFA_02035).
Acetate => Acetyl-CoA. ATP + Acetate + CoA <=> AMP + Diphosphate + Acetyl-CoA (R00235, EC 6.2.1.1). Catalysed by acetyl-CoA synthetase: AFA_04225, acs (AFA_12960).

Compounds on the reference map, across all species
CO2; Pyruvate; Acetyl-CoA; 2-Oxoglutarate; Acetate; Oxaloacetate; Succinate; Glyoxylate; Formate; Phosphoenolpyruvate; Malonyl-CoA; Succinyl-CoA; Propanoyl-CoA; Tetrahydrofolate; Fumarate; 5,10-Methylenetetrahydrofolate; (S)-Malate; Citrate; 3-Oxopropanoate; Acetyl phosphate; Succinate semialdehyde; 10-Formyltetrahydrofolate; CO; HCO3-; Isocitrate; Acetoacetyl-CoA; cis-Aconitate; 5-Methyltetrahydrofolate; 5,10-Methenyltetrahydrofolate; (3S)-Citryl-CoA; (S)-Methylmalonyl-CoA; Crotonoyl-CoA; Propenoyl-CoA; 4-Hydroxybutanoic acid; (3S)-Citramalyl-CoA; 3-Hydroxypropanoate; (S)-3-Hydroxybutanoyl-CoA; (R)-Methylmalonyl-CoA; L-Malyl-CoA; 3-Hydroxypropionyl-CoA; L-erythro-3-Methylmalyl-CoA; 2-Methylfumaryl-CoA; 4-Hydroxybutyryl-CoA; 3-Methylfumaryl-CoA

This pathway is Carbon fixation pathways in prokaryotes - Alcaligenes faecalis JQ135.
KEGG pathway afq00720
Class: Metabolism > Energy metabolism

Carbon fixation is an important pathway for autotrophs living in various environments. Plants and cyanobacteria fix CO2 as organic compounds using solar energy mainly by the reductive pentose phosphate cycle (also called Calvin cycle, Calvin-Benson cycle, or Calvin-Benson-Bassham cycle). There are, at least, five additional carbon fixation pathways known to exist in autotrophic bacteria and archaea, which differ in reducing compounds, energy source, and oxygen sensitivity of enzymes. (i) The reductive citric acid cycle (Arnon-Buchanan cycle) is found in microaerophiles and anaerobes, such as green sulfur bacteria. In one complete turn of this cycle, four molecules of CO2 are fixed by the enzymes that are sensitive to oxygen, resulting in the production of one molecule of oxaloacetate, which is itself an intermediate of the cycle. (ii) The reductive acetyl-CoA pathway (Wood-Ljungdahl pathway) is found in strictly anaerobic bacteria and archaea (Proteobacteria, Planctomycetes, Spirochaetes, and Euryarchaeota), some of which are methane-forming. A bifunctional enzyme, carbon monoxide dehydrogenase/acetyl-CoA synthase, catalyzes the reactions from CO2 to CO and from CO2 to a methyl group, and then to generate acetyl-CoA. (iii) The 3-hydroxypropionate bicycle is found in some green non-sulphur bacteria of the family Chloroflexaceae. In one complete turn of this bicycle, three molecules of bicarbonate are converted into one molecule of pyruvate. In addition, this bicycle provides the secondary benefit of useful intermediates for biosynthesis: acetyl-CoA, glyoxylate, and succinyl-CoA. (iv) The hydroxypropionate-hydroxybutyrate cycle is found in aerobic Crenarchaeota, Acidianus, Metallosphaera, and Sulfolobales. Some of the intermediates and the carboxylation reactions are the same as in the 3-hydroxypropionate bicycle. One complete turn of this cycle generates two molecules of acetyl-CoA, one of which is reutilized in the the cycle and the other is removed for cell material biosynthesis. (v) The dicarboxylate-hydroxybutyrate cycle was named after its intermediates: succinate (a kind of dicarboxylate) and hydroxybutyrate. This cycle has been found only in Ignicoccus hospitals, a strictly anaerobic hyperthermophilic archaea. Recent genome study suggests that this cycle may exist in Desulfurococcales (to which Ignicoccus belongs) and Thermoproteales (a taxon close to the origin of archaea). The first half of the cycle, from acetyl-CoA to succinate-CoA, corresponds to the reductive citric acid cycle and the latter half of the cycle, from succinate-CoA to two molecules of acetyl-CoA, corresponds to the hydroxypropionate-hydroxybutyrate cycle.

Modules complete in this genome
Phosphate acetyltransferase-acetate kinase pathway, acetyl-CoA => acetate (M00579)

Related pathways
Carbon fixation by Calvin cycle
